# Cardiolipin Biosynthesis CL(14:0/18:2(9Z,11Z)/20:0/i-21:0) (SMP0201038, PW202731)

Organism: Homo sapiens
Category: Metabolic

## Description
Cardiolipin (CL) is an important component of the inner mitochondrial membrane where it constitutes about 20% of the total lipid composition. It is essential for the optimal function of numerous enzymes that are involved in mitochondrial energy metabolism (Wikipedia). Cardiolipin biosynthesis occurs mainly in the mitochondria, but there also exists an alternative synthesis route for CDP-diacylglycerol that takes place in the endoplasmic reticulum. This second route may supplement this pathway. All membrane-localized enzymes are coloured dark green in the image. First, dihydroxyacetone phosphate (or glycerone phosphate) from glycolysis is used by the cytosolic enzyme glycerol-3-phosphate dehydrogenase [NAD(+)] to synthesize sn-glycerol 3-phosphate. Second, the mitochondrial outer membrane enzyme glycerol-3-phosphate acyltransferase esterifies an acyl-group to the sn-1 position of sn-glycerol 3-phosphate to form 1-acyl-sn-glycerol 3-phosphate (lysophosphatidic acid or LPA). Third, the enzyme 1-acyl-sn-glycerol-3-phosphate acyltransferase converts LPA into phosphatidic acid (PA or 1,2-diacyl-sn-glycerol 3-phosphate) by esterifying an acyl-group to the sn-2 position of the glycerol backbone. PA is then transferred to the inner mitochondrial membrane to continue cardiolipin synthesis. Fourth, magnesium-dependent phosphatidate cytidylyltransferase catalyzes the conversion of PA into CDP-diacylglycerol. Fifth, CDP-diacylglycerol--glycerol-3-phosphate 3-phosphatidyltransferase synthesizes phosphatidylglycerophosphate (PGP). Sixth, phosphatidylglycerophosphatase and protein-tyrosine phosphatase dephosphorylates PGP to form phosphatidylglycerol (PG). Last, cardiolipin synthase catalyzes the synthesis of cardiolipin by transferring a phosphatidyl group from a second CDP-diacylglycerol to PG. It requires a divalent metal cation cofactor.

## References
PMID 16678169, PMID 21173190, PMID 22409430, PMID 18238778, PMID 16460752, PMID 24549054, PMID 7772607, PMID 14702039, PMID 17974005